Drug metabolism - cytochrome P450 in Lacticaseibacillus rhamnosus
Subsystem of Lactobacillus rhamnosus strain ASCC 3029 (Tjmoutinho/Lactobacillus), a genome-scale metabolic model of Lacticaseibacillus rhamnosus. It holds 3 reactions and 2 genes.
The model file names no subsystems; reactions are grouped by the subsystem or pathway that their identifiers have in BiGG, VMH, KEGG or MetaCyc, so a group may be only a fragment of its pathway.

- NAD + 4-Hydroxy-5-phenyltetrahydro-1,3-oxazin-2-one ⇌ NADH + H+ + 5-Phenyl-1,3-oxazinane-2,4-dione in the cytosol. 4-hydroxy-5-phenyltetrahydro-1,3-oxazin-2-one:NAD+ oxidoreductase (EC 1.1.1.1), encoded by 47715_._210_._peg_._1888 or 47715_._210_._peg_._570.
- NADH + H+ + Aldophosphamide ⇌ NAD + Alcophosphamide in the cytosol. alcophosphamide:NAD+ oxidoreductase (EC 1.1.1.1), encoded by 47715_._210_._peg_._1888 or 47715_._210_._peg_._570.
- NAD + 2-Phenyl-1,3-propanediol monocarbamate ⇌ NADH + H+ + 3-Carbamoyl-2-phenylpropionaldehyde in the cytosol. 2-phenyl-1,3-propanediol monocarbamate:NAD+ oxidoreductase (EC 1.1.1.1), encoded by 47715_._210_._peg_._1888 or 47715_._210_._peg_._570.

Genes: 47715_._210_._peg_._1888, 47715_._210_._peg_._570